Clostridium difficile 630 (csbl/Jenior_CdifficileGENRE_2021): Vitamin B6 metabolism
Organism: Clostridioides difficile 630
5 reactions and 5 genes.
The model file names no subsystems; reactions are grouped by the subsystem or pathway that their identifiers have in BiGG, VMH, KEGG or MetaCyc, so a group may be only a fragment of its pathway.

reaction | equation | compartment | EC | gene rule | PMID
rxn01331_c: D-erythrose 4-phosphate:NAD+ oxidoreductase | H2O + NAD + D-Erythrose4-phosphate → NADH + 2 H+ + 4-Phosphoerythronate | cytosol | 1.2.1.72 | 272563.8.peg.1855 or 272563.8.peg.3325 | -
rxn00124_c: ATP:pyridoxal 5'-phosphotransferase | ATP + Pyridoxal → ADP + Pyridoxal phosphate + H+ | cytosol | 2.7.1.35 | 272563.8.peg.1421 or 272563.8.peg.2230 | -
rxn03446_c: O-Phospho-4-hydroxy-L-threonine phospho-lyase (adding water) | H2O + 4-(Phosphonooxy)-threonine → Phosphate + 4-Hydroxy-L-threonine | cytosol | 4.2.3.1 | 272563.8.peg.2229 | -
rxn01396_c: ATP:pyridoxine 5'-phosphotransferase | ATP + Pyridoxol → ADP + H+ + Pyridoxine phosphate | cytosol | 2.7.1.-, 2.7.1.35 | 272563.8.peg.1421 or 272563.8.peg.2230 | -
rxn01807_c: ATP:pyridoxal 5'-phosphotransferase | ATP + PM → ADP + H+ + Pyridoxamine phosphate | cytosol | 2.7.1.35 | 272563.8.peg.1421 or 272563.8.peg.2230 | -

Genes: 272563.8.peg.1855, 272563.8.peg.3325, 272563.8.peg.1421, 272563.8.peg.2230, 272563.8.peg.2229